Glycerophospholipid metabolism in an organism or community that the file does not name
Subsystem of P1_D1 (Mvgnu/glyclact), a genome-scale metabolic model of an organism or community that the file does not name. It holds 157 reactions and 27 genes.
The model file names no subsystems; reactions are grouped by the subsystem or pathway that their identifiers have in BiGG, VMH, KEGG or MetaCyc, so a group may be only a fragment of its pathway.

1. 2-acyl-glycerophospho-ethanolamine acyltransferase (n-C14:0)
   2-Acyl-sn-glycero-3-phosphoethanolamine (n-C14:0) + ATP + Tetradecanoate (n-C14:0) -> AMP + Phosphatidylethanolamine (ditetradecanoyl, n-C14:0) + Diphosphate  (cytosol)
   Genes: LEKOLBFH_02236 or LEKOLBFH_03458

2. 2-acyl-glycerophospho-ethanolamine acyltransferase (n-C16:0), EC 2.3.1.40
   2-Acyl-sn-glycero-3-phosphoethanolamine (n-C16:0) + ATP + Hexadecanoate (n-C16:0) -> AMP + Phosphatidylethanolamine (dihexadecanoyl, n-C16:0) + Diphosphate  (cytosol)
   Genes: LEKOLBFH_02236 or LEKOLBFH_03458

3. 2-acyl-glycerophospho-ethanolamine acyltransferase (n-C18:0), EC 2.3.1.40
   2-Acyl-sn-glycero-3-phosphoethanolamine (n-C18:0) + ATP + Octadecanoate (n-C18:0) -> AMP + Phosphatidylethanolamine (dioctadecanoyl, n-C18:0) + Diphosphate  (cytosol)
   Genes: LEKOLBFH_02236 or LEKOLBFH_03458

4. 2-acyl-glycerophospho-ethanolamine acyltransferase (n-C18:1)
   2-Acyl-sn-glycero-3-phosphoethanolamine (n-C18:1) + ATP + Octadecenoate (n-C18:1) -> AMP + Phosphatidylethanolamine (dioctadec-11-enoyl, n-C18:1) + Diphosphate  (cytosol)
   Genes: LEKOLBFH_02236 or LEKOLBFH_03458

5. 2-acyl-glycerophospho-glycerol acyltransferase (n-C14:0)
   2-Acyl-sn-glycero-3-phosphoglycerol (n-C14:0) + ATP + Tetradecanoate (n-C14:0) -> AMP + Phosphatidylglycerol (ditetradecanoyl, n-C14:0) + Diphosphate  (cytosol)
   Genes: LEKOLBFH_02236 or LEKOLBFH_03458

6. 2-acyl-glycerophospho-glycerol acyltransferase (n-C16:0)
   2-Acyl-sn-glycero-3-phosphoglycerol (n-C16:0) + ATP + Hexadecanoate (n-C16:0) -> AMP + Phosphatidylglycerol (dihexadecanoyl, n-C16:0) + Diphosphate  (cytosol)
   Genes: LEKOLBFH_02236 or LEKOLBFH_03458

7. 2-acyl-glycerophospho-glycerol acyltransferase (n-C18:0)
   2-Acyl-sn-glycero-3-phosphoglycerol (n-C18:0) + ATP + Octadecanoate (n-C18:0) -> AMP + Phosphatidylglycerol (dioctadecanoyl, n-C18:0) + Diphosphate  (cytosol)
   Genes: LEKOLBFH_02236 or LEKOLBFH_03458

8. 2-acyl-glycerophospho-glycerol acyltransferase (n-C18:1)
   2-Acyl-sn-glycero-3-phosphoglycerol (n-C18:1) + ATP + Octadecenoate (n-C18:1) -> AMP + Phosphatidylglycerol (dioctadec-11-enoyl, n-C18:1) + Diphosphate  (cytosol)
   Genes: LEKOLBFH_02236 or LEKOLBFH_03458

9. Acyl-(acyl carrier protein):phosphate acyltransferase (C12:0)
   Dodecanoyl-ACP (n-C12:0ACP) + H+ + Phosphate -> Acyl carrier protein + Dodecanoly-phosphate (n-C12:0)  (cytosol)
   Genes: LEKOLBFH_00374 and LEKOLBFH_00378

10. Acyl-phosphate:glycerol-3-phosphate acyltransferase (C12:0)
   Dodecanoly-phosphate (n-C12:0) + Glycerol 3-phosphate -> 1-dodecanoyl-sn-glycerol 3-phosphate + H+ + Phosphate  (cytosol)
   Genes: LEKOLBFH_03835

11. 1-tetradecanoyl-sn-glycerol 3-phosphate O-acyltransferase (n-C12:0), EC 2.3.1.51
   1-dodecanoyl-sn-glycerol 3-phosphate + Dodecanoyl-ACP (n-C12:0ACP) -> Acyl carrier protein + 1,2-didodecanoyl-sn-glycerol 3-phosphate  (cytosol)
   Genes: LEKOLBFH_03803

12. CDP-diacylglycerol synthetase (n-C12:0), EC 2.7.7.41
   CTP + H+ + 1,2-didodecanoyl-sn-glycerol 3-phosphate -> CDP-1,2-didodecanoylglycerol + Diphosphate  (cytosol)
   Genes: LEKOLBFH_02235 or LEKOLBFH_03051

13. CDP-Diacylglycerol pyrophostatase (n-C12:0), EC 3.6.1.26
   CDP-1,2-didodecanoylglycerol + H2O -> CMP + 2 H+ + 1,2-didodecanoyl-sn-glycerol 3-phosphate  (cytosol)
   Genes: LEKOLBFH_04146

14. Phosphatidate phosphatase (n-C12:0)
   H2O + 1,2-didodecanoyl-sn-glycerol 3-phosphate -> 1,2-Diacyl-sn-glycerol (didodecanoyl, n-C12:0) + Phosphate  (cytosol)
   Genes: LEKOLBFH_02154

15. Diacylglycerol kinase (n-C12:0)
   1,2-Diacyl-sn-glycerol (didodecanoyl, n-C12:0) + ATP -> ADP + H+ + 1,2-didodecanoyl-sn-glycerol 3-phosphate  (cytosol)
   Genes: LEKOLBFH_04232

16. Phosphatidylglycerol synthase (n-C12:0), EC 2.7.8.5
   CDP-1,2-didodecanoylglycerol + Glycerol 3-phosphate -> CMP + H+ + Phosphatidylglycerophosphate (didodecanoyl, n-C12:0)  (cytosol)
   Genes: LEKOLBFH_02558

17. Phosphatidylglycerol phosphate phosphatase (n-C14:0), EC 3.1.3.27
   H2O + Phosphatidylglycerophosphate (didodecanoyl, n-C12:0) -> Phosphatidylglycerol (didodecanoyl, n-C12:0) + Phosphate  (cytosol)
   Genes: LEKOLBFH_01112 or LEKOLBFH_02154

18. Phosphatidylserine syntase (n-C12:0), EC 2.7.8.8
   CDP-1,2-didodecanoylglycerol + L-Serine -> CMP + H+ + Phosphatidylserine (didodecanoyl, n-C12:0)  (cytosol)
   Genes: LEKOLBFH_03435

19. Phosphatidylserine decarboxylase (n-C12:0), EC 4.1.1.65
   H+ + Phosphatidylserine (didodecanoyl, n-C12:0) -> CO2 + Phosphatidylethanolamine (didodecanoyl, n-C12:0)  (cytosol)
   Genes: LEKOLBFH_02794

20. Acylphosphatase (C12:0)
   Dodecanoly-phosphate (n-C12:0) + H2O -> Dodecanoate (n-C12:0) + 2 H+ + Phosphate  (cytosol)
   Genes: LEKOLBFH_00493

21. 2-acyl-glycerophospho-ethanolamine acyltransferase (n-C12:0)
   2-Acyl-sn-glycero-3-phosphoethanolamine (n-C12:0) + ATP + Dodecanoate (n-C12:0) -> AMP + Phosphatidylethanolamine (didodecanoyl, n-C12:0) + Diphosphate  (cytosol)
   Genes: LEKOLBFH_02236 or LEKOLBFH_03458

22. 2-acyl-glycerophospho-glycerol acyltransferase (n-C12:0)
   2-Acyl-sn-glycero-3-phosphoglycerol (n-C12:0) + ATP + Dodecanoate (n-C12:0) -> AMP + Phosphatidylglycerol (didodecanoyl, n-C12:0) + Diphosphate  (cytosol)
   Genes: LEKOLBFH_02236 or LEKOLBFH_03458

23. Acyl-(acyl carrier protein):phosphate acyltransferase (C14:1)
   H+ + Phosphate + Cis-tetradec-7-enoyl-[acyl-carrier protein] (n-C14:1) -> Acyl carrier protein + Tetradecanoyl-phosphate (n-C14:1)  (cytosol)
   Genes: LEKOLBFH_00374 and LEKOLBFH_00378

24. Acyl-phosphate:glycerol-3-phosphate acyltransferase (C14:1)
   Glycerol 3-phosphate + Tetradecanoyl-phosphate (n-C14:1) -> 1-tetradec-7-enoyl-sn-glycerol 3-phosphate + H+ + Phosphate  (cytosol)
   Genes: LEKOLBFH_03835

25. 1-tetradec-7-enoyl-sn-glycerol 3-phosphate O-acyltransferase (n-C14:1), EC 2.3.1.51
   1-tetradec-7-enoyl-sn-glycerol 3-phosphate + Cis-tetradec-7-enoyl-[acyl-carrier protein] (n-C14:1) -> Acyl carrier protein + 1,2-ditetradec-7-enoyl-sn-glycerol 3-phosphate  (cytosol)
   Genes: LEKOLBFH_03803

26. CDP-diacylglycerol synthetase (n-C14:1), EC 2.7.7.41
   CTP + H+ + 1,2-ditetradec-7-enoyl-sn-glycerol 3-phosphate -> CDP-1,2-ditetradec-7-enoylglycerol + Diphosphate  (cytosol)
   Genes: LEKOLBFH_02235 or LEKOLBFH_03051

27. CDP-Diacylglycerol pyrophostatase (n-C14:1), EC 3.6.1.26
   CDP-1,2-ditetradec-7-enoylglycerol + H2O -> CMP + 2 H+ + 1,2-ditetradec-7-enoyl-sn-glycerol 3-phosphate  (cytosol)
   Genes: LEKOLBFH_04146

28. Phosphatidate phosphatase (n-C14:1)
   H2O + 1,2-ditetradec-7-enoyl-sn-glycerol 3-phosphate -> 1,2-Diacyl-sn-glycerol (ditetradec-7-enoyl, n-C14:1) + Phosphate  (cytosol)
   Genes: LEKOLBFH_02154

29. Diacylglycerol kinase (n-C14:1)
   1,2-Diacyl-sn-glycerol (ditetradec-7-enoyl, n-C14:1) + ATP -> ADP + H+ + 1,2-ditetradec-7-enoyl-sn-glycerol 3-phosphate  (cytosol)
   Genes: LEKOLBFH_04232

30. Phosphatidylglycerol synthase (n-C14:1)
   CDP-1,2-ditetradec-7-enoylglycerol + Glycerol 3-phosphate -> CMP + H+ + Phosphatidylglycerophosphate (ditetradec-7-enoyl, n-C14:1)  (cytosol)
   Genes: LEKOLBFH_02558

31. Phosphatidylglycerol phosphate phosphatase (n-C14:1)
   H2O + Phosphatidylglycerophosphate (ditetradec-7-enoyl, n-C14:1) -> Phosphatidylglycerol (ditetradec-7-enoyl, n-C14:1) + Phosphate  (cytosol)
   Genes: LEKOLBFH_01112 or LEKOLBFH_02154

32. Phosphatidylserine syntase (n-C14:1)
   CDP-1,2-ditetradec-7-enoylglycerol + L-Serine -> CMP + H+ + Phosphatidylserine (ditetradec-7-enoyl, n-C14:1)  (cytosol)
   Genes: LEKOLBFH_03435

33. Phosphatidylserine decarboxylase (n-C14:1)
   H+ + Phosphatidylserine (ditetradec-7-enoyl, n-C14:1) -> CO2 + Phosphatidylethanolamine (ditetradec-7-enoyl, n-C14:1)  (cytosol)
   Genes: LEKOLBFH_02794

34. Acylphosphatase (C14:1)
   H2O + Tetradecanoyl-phosphate (n-C14:1) -> 2 H+ + Phosphate + Tetradecenoate (n-C14:1)  (cytosol)
   Genes: LEKOLBFH_00493

35. 2-acyl-glycerophospho-ethanolamine acyltransferase (n-C14:1)
   2-Acyl-sn-glycero-3-phosphoethanolamine (n-C14:1) + ATP + Tetradecenoate (n-C14:1) -> AMP + Phosphatidylethanolamine (ditetradec-7-enoyl, n-C14:1) + Diphosphate  (cytosol)
   Genes: LEKOLBFH_02236 or LEKOLBFH_03458

36. 2-acyl-glycerophospho-glycerol acyltransferase (n-C14:1)
   2-Acyl-sn-glycero-3-phosphoglycerol (n-C14:1) + ATP + Tetradecenoate (n-C14:1) -> AMP + Phosphatidylglycerol (ditetradec-7-enoyl, n-C14:1) + Diphosphate  (cytosol)
   Genes: LEKOLBFH_02236 or LEKOLBFH_03458

37. Acyl-(acyl carrier protein):phosphate acyltransferase (C16:1)
   H+ + Cis-hexadec-9-enoyl-[acyl-carrier protein] (n-C16:1) + Phosphate -> Acyl carrier protein + Hexadecanoyl-phosphate (n-C16:1)  (cytosol)
   Genes: LEKOLBFH_00374 and LEKOLBFH_00378

38. Acyl-phosphate:glycerol-3-phosphate acyltransferase (C16:1)
   Glycerol 3-phosphate + Hexadecanoyl-phosphate (n-C16:1) -> 1-hexadec-9-enoyl-sn-glycerol 3-phosphate + H+ + Phosphate  (cytosol)
   Genes: LEKOLBFH_03835

39. 1-hexadec-7-enoyl-sn-glycerol 3-phosphate O-acyltransferase (n-C16:1), EC 2.3.1.51
   1-hexadec-9-enoyl-sn-glycerol 3-phosphate + Cis-hexadec-9-enoyl-[acyl-carrier protein] (n-C16:1) -> Acyl carrier protein + 1,2-dihexadec-9-enoyl-sn-glycerol 3-phosphate  (cytosol)
   Genes: LEKOLBFH_02236 or LEKOLBFH_03803

40. CDP-diacylglycerol synthetase (n-C16:1), EC 2.7.7.41
   CTP + H+ + 1,2-dihexadec-9-enoyl-sn-glycerol 3-phosphate -> CDP-1,2-dihexadec-9-enoylglycerol + Diphosphate  (cytosol)
   Genes: LEKOLBFH_02235 or LEKOLBFH_03051

41. CDP-Diacylglycerol pyrophostatase (n-C16:1), EC 3.6.1.26
   CDP-1,2-dihexadec-9-enoylglycerol + H2O -> CMP + 2 H+ + 1,2-dihexadec-9-enoyl-sn-glycerol 3-phosphate  (cytosol)
   Genes: LEKOLBFH_04146

42. Phosphatidate phosphatase (n-C16:1)
   H2O + 1,2-dihexadec-9-enoyl-sn-glycerol 3-phosphate -> 1,2-Diacyl-sn-glycerol (dihexadec-9-enoyl, n-C16:1) + Phosphate  (cytosol)
   Genes: LEKOLBFH_02154

43. Diacylglycerol kinase (n-C16:1)
   1,2-Diacyl-sn-glycerol (dihexadec-9-enoyl, n-C16:1) + ATP -> ADP + H+ + 1,2-dihexadec-9-enoyl-sn-glycerol 3-phosphate  (cytosol)
   Genes: LEKOLBFH_04232

44. Phosphatidylglycerol synthase (n-C16:1), EC 2.7.8.5
   CDP-1,2-dihexadec-9-enoylglycerol + Glycerol 3-phosphate -> CMP + H+ + Phosphatidylglycerophosphate (dihexadec-9-enoyl, n-C16:1)  (cytosol)
   Genes: LEKOLBFH_02558

45. Phosphatidylglycerol phosphate phosphatase (n-C16:1), EC 3.1.3.27
   H2O + Phosphatidylglycerophosphate (dihexadec-9-enoyl, n-C16:1) -> Phosphatidylglycerol (dihexadec-9-enoyl, n-C16:1) + Phosphate  (cytosol)
   Genes: LEKOLBFH_01112 or LEKOLBFH_02154

46. Phosphatidylserine syntase (n-C16:1), EC 2.7.8.8
   CDP-1,2-dihexadec-9-enoylglycerol + L-Serine -> CMP + H+ + Phosphatidylserine (dihexadec-9-enoyl, n-C16:1)  (cytosol)
   Genes: LEKOLBFH_03435

47. Phosphatidylserine decarboxylase (n-C16:1), EC 4.1.1.65
   H+ + Phosphatidylserine (dihexadec-9-enoyl, n-C16:1) -> CO2 + Phosphatidylethanolamine (dihexadec-9enoyl, n-C16:1)  (cytosol)
   Genes: LEKOLBFH_02794

48. Acylphosphatase (C16:1)
   H2O + Hexadecanoyl-phosphate (n-C16:1) -> 2 H+ + Hexadecenoate (n-C16:1) + Phosphate  (cytosol)
   Genes: LEKOLBFH_00493

49. 2-acyl-glycerophospho-ethanolamine acyltransferase (n-C16:1)
   2-Acyl-sn-glycero-3-phosphoethanolamine (n-C16:1) + ATP + Hexadecenoate (n-C16:1) -> AMP + Phosphatidylethanolamine (dihexadec-9enoyl, n-C16:1) + Diphosphate  (cytosol)
   Genes: LEKOLBFH_02236 or LEKOLBFH_03458

50. 2-acyl-glycerophospho-glycerol acyltransferase (n-C16:1)
   2-Acyl-sn-glycero-3-phosphoglycerol (n-C16:1) + ATP + Hexadecenoate (n-C16:1) -> AMP + Phosphatidylglycerol (dihexadec-9-enoyl, n-C16:1) + Diphosphate  (cytosol)
   Genes: LEKOLBFH_02236 or LEKOLBFH_03458

51. Aldose reductase (acetol)
   Acetol cytosol + H+ + Nicotinamide adenine dinucleotide - reduced -> (R)-Propane-1,2-diol + Nicotinamide adenine dinucleotide  (cytosol)
   Genes: LEKOLBFH_04175

52. Glycerophosphodiester phosphodiesterase (Glycerophosphocholine), EC 3.1.4.2, 3.1.4.46
   Sn-Glycero-3-phosphocholine + H2O -> Choline + Glycerol 3-phosphate + H+  (cytosol)
   Genes: LEKOLBFH_01456

53. Glycerol-3-phosphate acyltransferase (C12:0), EC 2.3.1.15
   Dodecanoyl-ACP (n-C12:0ACP) + Glycerol 3-phosphate -> 1-dodecanoyl-sn-glycerol 3-phosphate + Acyl carrier protein  (cytosol)
   Genes: LEKOLBFH_04231 or (LEKOLBFH_00374 and LEKOLBFH_04231)

54. Glycerol-3-phosphate acyltransferase (C14:1), EC 2.3.1.15
   Glycerol 3-phosphate + Cis-tetradec-7-enoyl-[acyl-carrier protein] (n-C14:1) -> 1-tetradec-7-enoyl-sn-glycerol 3-phosphate + Acyl carrier protein  (cytosol)
   Genes: LEKOLBFH_04231 or (LEKOLBFH_00374 and LEKOLBFH_04231)

55. Glycerol-3-phosphate acyltransferase (C16:1), EC 2.3.1.15
   Glycerol 3-phosphate + Cis-hexadec-9-enoyl-[acyl-carrier protein] (n-C16:1) -> 1-hexadec-9-enoyl-sn-glycerol 3-phosphate + Acyl carrier protein  (cytosol)
   Genes: LEKOLBFH_04231 or (LEKOLBFH_00374 and LEKOLBFH_04231)

56. Phosphatidylglycerol synthase (n-C14:0)
   CDP-1,2-ditetradecanoylglycerol + Glycerol 3-phosphate -> CMP + H+ + Phosphatidylglycerophosphate (ditetradecanoyl, n-C14:0)  (cytosol)
   Genes: LEKOLBFH_02558

57. Phosphatidylglycerol phosphate phosphatase (n-C14:0)
   H2O + Phosphatidylglycerophosphate (ditetradecanoyl, n-C14:0) -> Phosphatidylglycerol (ditetradecanoyl, n-C14:0) + Phosphate  (cytosol)
   Genes: LEKOLBFH_01112 or LEKOLBFH_02154

58. Phosphatidylglycerol synthase (n-C16:0), EC 2.7.8.5
   CDP-1,2-dihexadecanoylglycerol + Glycerol 3-phosphate -> CMP + H+ + Phosphatidylglycerophosphate (dihexadecanoyl, n-C16:0)  (cytosol)
   Genes: LEKOLBFH_02558

59. Phosphatidylglycerol phosphate phosphatase (n-C16:0), EC 3.1.3.27
   H2O + Phosphatidylglycerophosphate (dihexadecanoyl, n-C16:0) -> Phosphatidylglycerol (dihexadecanoyl, n-C16:0) + Phosphate  (cytosol)
   Genes: LEKOLBFH_01112 or LEKOLBFH_02154

60. Phosphatidylglycerol synthase (n-C18:0), EC 2.7.8.5
   CDP-1,2-dioctadecanoylglycerol + Glycerol 3-phosphate -> CMP + H+ + Phosphatidylglycerophosphate (dioctadecanoyl, n-C18:0)  (cytosol)
   Genes: LEKOLBFH_02558

61. Phosphatidylglycerol phosphate phosphatase (n-C18:0), EC 3.1.3.27
   H2O + Phosphatidylglycerophosphate (dioctadecanoyl, n-C18:0) -> Phosphatidylglycerol (dioctadecanoyl, n-C18:0) + Phosphate  (cytosol)
   Genes: LEKOLBFH_01112 or LEKOLBFH_02154

62. Phosphatidylglycerol synthase (n-C18:1), EC 2.7.8.5
   CDP-1,2-dioctadec-11-enoylglycerol + Glycerol 3-phosphate -> CMP + H+ + Phosphatidylglycerophosphate (dioctadec-11-enoyl, n-C18:1)  (cytosol)
   Genes: LEKOLBFH_02558

63. Phosphatidylglycerol phosphate phosphatase (n-C18:1), EC 3.1.3.27
   H2O + Phosphatidylglycerophosphate (dioctadec-11-enoyl, n-C18:1) -> Phosphatidylglycerol (dioctadec-11-enoyl, n-C18:1) + Phosphate  (cytosol)
   Genes: LEKOLBFH_01112 or LEKOLBFH_02154

64. Glycerophosphodiester phosphodiesterase (Glycerophosphocholine), EC 3.1.4.2, 3.1.4.46
   Sn-Glycero-3-phosphocholine + H2O -> Choline + Glycerol 3-phosphate + H+  (periplasm)
   Genes: LEKOLBFH_01911

65. Glycerophosphodiester phosphodiesterase (Glycerophosphoserine), EC 3.1.4.46
   Glycerophosphoserine + H2O -> Glycerol 3-phosphate + H+ + L-Serine  (cytosol)
   Genes: LEKOLBFH_01456

66. Glycerophosphodiester phosphodiesterase (Glycerophosphoserine), EC 3.1.4.46
   Glycerophosphoserine + H2O -> Glycerol 3-phosphate + H+ + L-Serine  (periplasm)
   Genes: LEKOLBFH_01911

67. Glycerophosphodiester phosphodiesterase (Glycerophosphoinositol), EC 3.1.4.44
   Sn-Glycero-3-phospho-1-inositol + H2O -> Glycerol 3-phosphate + H+ + Myo-Inositol  (cytosol)
   Genes: LEKOLBFH_01456

68. Glycerophosphodiester phosphodiesterase (Glycerophosphoinositol), EC 3.1.4.44
   Sn-Glycero-3-phospho-1-inositol + H2O -> Glycerol 3-phosphate + H+ + Myo-Inositol  (periplasm)
   Genes: LEKOLBFH_01911

69. Lysophospholipase L2 (2-acylglycerophosphotidate, n-C12:0), EC 3.1.1.5
   2-dodecanoyl-sn-glycerol 3-phosphate + H2O -> Dodecanoate (n-C12:0) + Glycerol 3-phosphate + 2 H+  (cytosol)
   Genes: LEKOLBFH_04571

70. Lysophospholipase L2 (2-acylglycerophosphotidate, n-C14:1), EC 3.1.1.5
   2-tetradec-7-enoyl-sn-glycerol 3-phosphate + H2O -> Glycerol 3-phosphate + 2 H+ + Tetradecenoate (n-C14:1)  (cytosol)
   Genes: LEKOLBFH_04571

71. Lysophospholipase L2 (2-acylglycerophosphotidate, n-C16:1)
   2-hexadec-9-enoyl-sn-glycerol 3-phosphate + H2O -> Glycerol 3-phosphate + 2 H+ + Hexadecenoate (n-C16:1)  (cytosol)
   Genes: LEKOLBFH_04571

72. Lysophospholipase L2 (2-acylglycerophosphoethanolamine, n-C12:0)
   2-Acyl-sn-glycero-3-phosphoethanolamine (n-C12:0) + H2O -> Dodecanoate (n-C12:0) + Sn-Glycero-3-phosphoethanolamine + H+  (cytosol)
   Genes: LEKOLBFH_04571

73. Glycerophosphodiester phosphodiesterase (Glycerophosphoethanolamine), EC 3.1.4.2, 3.1.4.46
   Sn-Glycero-3-phosphoethanolamine + H2O -> Ethanolamine + Glycerol 3-phosphate + H+  (cytosol)
   Genes: LEKOLBFH_01456

74. Lysophospholipase L2 (2-acylglycerophosphoethanolamine, n-C14:1)
   2-Acyl-sn-glycero-3-phosphoethanolamine (n-C14:1) + H2O -> Sn-Glycero-3-phosphoethanolamine + H+ + Tetradecenoate (n-C14:1)  (cytosol)
   Genes: LEKOLBFH_04571

75. Lysophospholipase L2 (2-acylglycerophosphoethanolamine, n-C16:1)
   2-Acyl-sn-glycero-3-phosphoethanolamine (n-C16:1) + H2O -> Sn-Glycero-3-phosphoethanolamine + H+ + Hexadecenoate (n-C16:1)  (cytosol)
   Genes: LEKOLBFH_04571

76. Lysophospholipase L2 (2-acylglycerophosphoglycerol, n-C12:0)
   2-Acyl-sn-glycero-3-phosphoglycerol (n-C12:0) + H2O -> Dodecanoate (n-C12:0) + Glycerophosphoglycerol + H+  (cytosol)
   Genes: LEKOLBFH_04571

77. Glycerophosphodiester phosphodiesterase (Glycerophosphoglycerol), EC 3.1.4.46
   Glycerophosphoglycerol + H2O -> Glycerol 3-phosphate + Glycerol + H+  (cytosol)
   Genes: LEKOLBFH_01456

78. Lysophospholipase L2 (2-acylglycerophosphoglycerol, n-C14:1)
   2-Acyl-sn-glycero-3-phosphoglycerol (n-C14:1) + H2O -> Glycerophosphoglycerol + H+ + Tetradecenoate (n-C14:1)  (cytosol)
   Genes: LEKOLBFH_04571

79. Lysophospholipase L2 (2-acylglycerophosphoglycerol, n-C16:1)
   2-Acyl-sn-glycero-3-phosphoglycerol (n-C16:1) + H2O -> Glycerophosphoglycerol + H+ + Hexadecenoate (n-C16:1)  (cytosol)
   Genes: LEKOLBFH_04571

80. Phosphatidylglycerol phosphate phosphatase (periplasm, n-C14:0), EC 3.1.3.27
   H2O + Phosphatidylglycerophosphate (didodecanoyl, n-C12:0) -> Phosphatidylglycerol (didodecanoyl, n-C12:0) + Phosphate  (periplasm)
   Genes: LEKOLBFH_01112 or LEKOLBFH_02154

81. Cardiolipin synthase (periplasmic, n-C12:0)
   2 Phosphatidylglycerol (didodecanoyl, n-C12:0) <-> Cardiolipin (tetradodecanoyl, n-C12:0) + Glycerol  (periplasm)
   Genes: LEKOLBFH_00422 or LEKOLBFH_00694 or LEKOLBFH_02125

82. Cardiolipin hydrolase (periplasm, n-C12:0)
   Cardiolipin (tetradodecanoyl, n-C12:0) + H2O -> H+ + 1,2-didodecanoyl-sn-glycerol 3-phosphate + Phosphatidylglycerol (didodecanoyl, n-C12:0)  (periplasm)

83. Phospholipase A1 (phosphatidate, n-C12:0) (periplasm), EC 3.1.1.32
   H2O + 1,2-didodecanoyl-sn-glycerol 3-phosphate -> 2-dodecanoyl-sn-glycerol 3-phosphate + Dodecanoate (n-C12:0)  (periplasm)
   Genes: LEKOLBFH_04575

84. Phospholipase A2 (phosphatidate, n-C12:0) (periplasm), EC 3.1.1.4
   H2O + 1,2-didodecanoyl-sn-glycerol 3-phosphate -> 1-dodecanoyl-sn-glycerol 3-phosphate + Dodecanoate (n-C12:0) + H+  (periplasm)
   Genes: LEKOLBFH_04575

85. Lysophospholipase L1 (2-acylglycerophosphotidate, n-C12:0) (periplasm), EC 3.1.1.5
   1-dodecanoyl-sn-glycerol 3-phosphate + H2O -> Dodecanoate (n-C12:0) + Glycerol 3-phosphate + H+  (periplasm)
   Genes: LEKOLBFH_01016

86. Phospholipase A1 (phosphatidylglycerol, n-C12:0) (periplasm)
   H2O + Phosphatidylglycerol (didodecanoyl, n-C12:0) -> 2-Acyl-sn-glycero-3-phosphoglycerol (n-C12:0) + Dodecanoate (n-C12:0) + H+  (periplasm)
   Genes: LEKOLBFH_04575

87. Phospholipase A2 (phosphatidylglycerol, n-C12:0) (periplasm)
   H2O + Phosphatidylglycerol (didodecanoyl, n-C12:0) -> 1-Acyl-sn-glycero-3-phosphoglycerol (n-C12:0) + Dodecanoate (n-C12:0) + H+  (periplasm)
   Genes: LEKOLBFH_04575

88. Lysophospholipase L1 (2-acylglycerophosphoglycerol, n-C12:0) (periplasm)
   1-Acyl-sn-glycero-3-phosphoglycerol (n-C12:0) + H2O -> Dodecanoate (n-C12:0) + Glycerophosphoglycerol + H+  (periplasm)
   Genes: LEKOLBFH_01016

89. Glycerophosphodiester phosphodiesterase (Glycerophosphoglycerol), EC 3.1.4.46
   Glycerophosphoglycerol + H2O -> Glycerol 3-phosphate + Glycerol + H+  (periplasm)
   Genes: LEKOLBFH_01911

90. Cardiolipin synthase (periplasmic, n-C14:0)
   2 Phosphatidylglycerol (ditetradecanoyl, n-C14:0) <-> Cardiolipin (tetratetradecanoyl, n-C14:0) + Glycerol  (periplasm)
   Genes: LEKOLBFH_00422 or LEKOLBFH_00694 or LEKOLBFH_02125

91. Cardiolipin hydrolase (periplasm, n-C14:0)
   Cardiolipin (tetratetradecanoyl, n-C14:0) + H2O -> H+ + 1,2-ditetradecanoyl-sn-glycerol 3-phosphate + Phosphatidylglycerol (ditetradecanoyl, n-C14:0)  (periplasm)

92. Phosphatidate phosphatase (periplasmic, n-C14:0)
   H2O + 1,2-ditetradecanoyl-sn-glycerol 3-phosphate -> 1,2-Diacyl-sn-glycerol (ditetradecanoyl, n-C14:0) + Phosphate  (periplasm)
   Genes: LEKOLBFH_02154

93. Phospholipase A1 (phosphatidylglycerol, n-C14:0) (periplasm)
   H2O + Phosphatidylglycerol (ditetradecanoyl, n-C14:0) -> 2-Acyl-sn-glycero-3-phosphoglycerol (n-C14:0) + H+ + Tetradecanoate (n-C14:0)  (periplasm)
   Genes: LEKOLBFH_04575

94. Cardiolipin synthase (periplasmic, n-C14:1)
   2 Phosphatidylglycerol (ditetradec-7-enoyl, n-C14:1) <-> Cardiolipin (tetratetradec-7-enoyl, n-C14:1) + Glycerol  (periplasm)
   Genes: LEKOLBFH_00422 or LEKOLBFH_00694 or LEKOLBFH_02125

95. Cardiolipin hydrolase (periplasm, n-C14:1)
   Cardiolipin (tetratetradec-7-enoyl, n-C14:1) + H2O -> H+ + 1,2-ditetradec-7-enoyl-sn-glycerol 3-phosphate + Phosphatidylglycerol (ditetradec-7-enoyl, n-C14:1)  (periplasm)

96. Phospholipase A1 (phosphatidate, n-C14:1) (periplasm), EC 3.1.1.32
   H2O + 1,2-ditetradec-7-enoyl-sn-glycerol 3-phosphate -> 2-tetradec-7-enoyl-sn-glycerol 3-phosphate + Tetradecenoate (n-C14:1)  (periplasm)
   Genes: LEKOLBFH_04575

97. Phospholipase A2 (phosphatidate, n-C14:1) (periplasm), EC 3.1.1.4
   H2O + 1,2-ditetradec-7-enoyl-sn-glycerol 3-phosphate -> 1-tetradec-7-enoyl-sn-glycerol 3-phosphate + H+ + Tetradecenoate (n-C14:1)  (periplasm)
   Genes: LEKOLBFH_04575

98. Lysophospholipase L1 (2-acylglycerophosphotidate, n-C14:1) (periplasm), EC 3.1.1.5
   1-tetradec-7-enoyl-sn-glycerol 3-phosphate + H2O -> Glycerol 3-phosphate + H+ + Tetradecenoate (n-C14:1)  (periplasm)
   Genes: LEKOLBFH_01016

99. Phospholipase A1 (phosphatidylglycerol, n-C14:1) (periplasm)
   H2O + Phosphatidylglycerol (ditetradec-7-enoyl, n-C14:1) -> 2-Acyl-sn-glycero-3-phosphoglycerol (n-C14:1) + H+ + Tetradecenoate (n-C14:1)  (periplasm)
   Genes: LEKOLBFH_04575

100. Phospholipase A2 (phosphatidylglycerol, n-C14:1) (periplasm)
   H2O + Phosphatidylglycerol (ditetradec-7-enoyl, n-C14:1) -> 1-Acyl-sn-glycero-3-phosphoglycerol (n-C14:1) + H+ + Tetradecenoate (n-C14:1)  (periplasm)
   Genes: LEKOLBFH_04575

101. Lysophospholipase L1 (2-acylglycerophosphoglycerol, n-C14:1) (periplasm)
   1-Acyl-sn-glycero-3-phosphoglycerol (n-C14:1) + H2O -> Glycerophosphoglycerol + H+ + Tetradecenoate (n-C14:1)  (periplasm)
   Genes: LEKOLBFH_01016

102. Cardiolipin synthase (periplasmic, n-C16:0)
   2 Phosphatidylglycerol (dihexadecanoyl, n-C16:0) <-> Cardiolipin (tetrahexadecanoyl, n-C16:0) + Glycerol  (periplasm)
   Genes: LEKOLBFH_00422 or LEKOLBFH_00694 or LEKOLBFH_02125

103. Cardiolipin hydrolase (periplasm, n-C16:0)
   Cardiolipin (tetrahexadecanoyl, n-C16:0) + H2O -> H+ + 1,2-dihexadecanoyl-sn-glycerol 3-phosphate + Phosphatidylglycerol (dihexadecanoyl, n-C16:0)  (periplasm)

104. Phosphatidate phosphatase (periplasmic, n-C16:0), EC 3.1.3.4
   H2O + 1,2-dihexadecanoyl-sn-glycerol 3-phosphate -> 1,2-Diacyl-sn-glycerol (dihexadecanoyl, n-C16:0) + Phosphate  (periplasm)
   Genes: LEKOLBFH_02154

105. Phospholipase A1 (phosphatidylglycerol, n-C16:0) (periplasm)
   H2O + Phosphatidylglycerol (dihexadecanoyl, n-C16:0) -> 2-Acyl-sn-glycero-3-phosphoglycerol (n-C16:0) + H+ + Hexadecanoate (n-C16:0)  (periplasm)
   Genes: LEKOLBFH_04575

106. Cardiolipin synthase (periplasmic, n-C16:1)
   2 Phosphatidylglycerol (dihexadec-9-enoyl, n-C16:1) <-> Cardiolipin (tetrahexadec-9-enoyl, n-C16:1) + Glycerol  (periplasm)
   Genes: LEKOLBFH_00422 or LEKOLBFH_00694 or LEKOLBFH_02125

107. Cardiolipin hydrolase (periplasm, n-C16:1)
   Cardiolipin (tetrahexadec-9-enoyl, n-C16:1) + H2O -> H+ + 1,2-dihexadec-9-enoyl-sn-glycerol 3-phosphate + Phosphatidylglycerol (dihexadec-9-enoyl, n-C16:1)  (periplasm)

108. Phospholipase A1 (phosphatidate, n-C16:1) (periplasm)
   H2O + 1,2-dihexadec-9-enoyl-sn-glycerol 3-phosphate -> 2-hexadec-9-enoyl-sn-glycerol 3-phosphate + Hexadecenoate (n-C16:1)  (periplasm)
   Genes: LEKOLBFH_04575

109. Phospholipase A2 (phosphatidate, n-C16:1) (periplasm)
   H2O + 1,2-dihexadec-9-enoyl-sn-glycerol 3-phosphate -> 1-hexadec-9-enoyl-sn-glycerol 3-phosphate + H+ + Hexadecenoate (n-C16:1)  (periplasm)
   Genes: LEKOLBFH_04575

110. Lysophospholipase L1 (2-acylglycerophosphotidate, n-C16:1) (periplasm)
   1-hexadec-9-enoyl-sn-glycerol 3-phosphate + H2O -> Glycerol 3-phosphate + H+ + Hexadecenoate (n-C16:1)  (periplasm)
   Genes: LEKOLBFH_01016

111. Phospholipase A1 (phosphatidylglycerol, n-C16:1) (periplasm)
   H2O + Phosphatidylglycerol (dihexadec-9-enoyl, n-C16:1) -> 2-Acyl-sn-glycero-3-phosphoglycerol (n-C16:1) + H+ + Hexadecenoate (n-C16:1)  (periplasm)
   Genes: LEKOLBFH_04575

112. Phospholipase A2 (phosphatidylglycerol, n-C16:1) (periplasm)
   H2O + Phosphatidylglycerol (dihexadec-9-enoyl, n-C16:1) -> 1-Acyl-sn-glycero-3-phosphoglycerol (n-C16:1) + H+ + Hexadecenoate (n-C16:1)  (periplasm)
   Genes: LEKOLBFH_04575

113. Lysophospholipase L1 (2-acylglycerophosphoglycerol, n-C16:1) (periplasm)
   1-Acyl-sn-glycero-3-phosphoglycerol (n-C16:1) + H2O -> Glycerophosphoglycerol + H+ + Hexadecenoate (n-C16:1)  (periplasm)
   Genes: LEKOLBFH_01016

114. Cardiolipin synthase (periplasmic, n-C18:0)
   2 Phosphatidylglycerol (dioctadecanoyl, n-C18:0) <-> Cardiolipin (tetraoctadecanoyl, n-C18:0) + Glycerol  (periplasm)
   Genes: LEKOLBFH_00422 or LEKOLBFH_00694 or LEKOLBFH_02125

115. Cardiolipin hydrolase (periplasm, n-C18:0)
   Cardiolipin (tetraoctadecanoyl, n-C18:0) + H2O -> H+ + 1,2-dioctadecanoyl-sn-glycerol 3-phosphate + Phosphatidylglycerol (dioctadecanoyl, n-C18:0)  (periplasm)

116. Phosphatidate phosphatase (periplasmic, n-C18:0)
   H2O + 1,2-dioctadecanoyl-sn-glycerol 3-phosphate -> 1,2-Diacyl-sn-glycerol (dioctadecanoyl, n-C18:0) + Phosphate  (periplasm)
   Genes: LEKOLBFH_02154

117. Phospholipase A1 (phosphatidylglycerol, n-C18:0) (periplasm)
   H2O + Phosphatidylglycerol (dioctadecanoyl, n-C18:0) -> 2-Acyl-sn-glycero-3-phosphoglycerol (n-C18:0) + H+ + Octadecanoate (n-C18:0)  (periplasm)
   Genes: LEKOLBFH_04575

118. Cardiolipin synthase (periplasmic, n-C18:1)
   2 Phosphatidylglycerol (dioctadec-11-enoyl, n-C18:1) <-> Cardiolipin (tetraoctadec-11-enoyl, n-C18:1) + Glycerol  (periplasm)
   Genes: LEKOLBFH_00422 or LEKOLBFH_00694 or LEKOLBFH_02125

119. Cardiolipin hydrolase (periplasm, n-C18:1)
   Cardiolipin (tetraoctadec-11-enoyl, n-C18:1) + H2O -> H+ + 1,2-dioctadec-11-enoyl-sn-glycerol 3-phosphate + Phosphatidylglycerol (dioctadec-11-enoyl, n-C18:1)  (periplasm)

120. Phosphatidate phosphatase (periplasmic, n-C18:1)
   H2O + 1,2-dioctadec-11-enoyl-sn-glycerol 3-phosphate -> 1,2-Diacyl-sn-glycerol (dioctadec-11-enoyl, n-C18:1) + Phosphate  (periplasm)
   Genes: LEKOLBFH_02154

121. Phospholipase A1 (phosphatidylglycerol, n-C18:1) (periplasm)
   H2O + Phosphatidylglycerol (dioctadec-11-enoyl, n-C18:1) -> 2-Acyl-sn-glycero-3-phosphoglycerol (n-C18:1) + H+ + Octadecenoate (n-C18:1)  (periplasm)
   Genes: LEKOLBFH_04575

122. Phosphatidylglycerol phosphate phosphatase (periplasm, n-C14:0)
   H2O + Phosphatidylglycerophosphate (ditetradecanoyl, n-C14:0) -> Phosphatidylglycerol (ditetradecanoyl, n-C14:0) + Phosphate  (periplasm)
   Genes: LEKOLBFH_01112 or LEKOLBFH_02154

123. Phosphatidylglycerol phosphate phosphatase (periplasm, n-C14:1)
   H2O + Phosphatidylglycerophosphate (ditetradec-7-enoyl, n-C14:1) -> Phosphatidylglycerol (ditetradec-7-enoyl, n-C14:1) + Phosphate  (periplasm)
   Genes: LEKOLBFH_01112 or LEKOLBFH_02154

124. Phosphatidylglycerol phosphate phosphatase (periplasm, n-C16:0), EC 3.1.3.27
   H2O + Phosphatidylglycerophosphate (dihexadecanoyl, n-C16:0) -> Phosphatidylglycerol (dihexadecanoyl, n-C16:0) + Phosphate  (periplasm)
   Genes: LEKOLBFH_01112 or LEKOLBFH_02154

125. Phosphatidylglycerol phosphate phosphatase (periplasm, n-C16:1), EC 3.1.3.27
   H2O + Phosphatidylglycerophosphate (dihexadec-9-enoyl, n-C16:1) -> Phosphatidylglycerol (dihexadec-9-enoyl, n-C16:1) + Phosphate  (periplasm)
   Genes: LEKOLBFH_01112 or LEKOLBFH_02154

126. Phosphatidylglycerol phosphate phosphatase (periplasm, n-C18:0), EC 3.1.3.27
   H2O + Phosphatidylglycerophosphate (dioctadecanoyl, n-C18:0) -> Phosphatidylglycerol (dioctadecanoyl, n-C18:0) + Phosphate  (periplasm)
   Genes: LEKOLBFH_01112 or LEKOLBFH_02154

127. Phosphatidylglycerol phosphate phosphatase (periplasm, n-C18:1), EC 3.1.3.27
   H2O + Phosphatidylglycerophosphate (dioctadec-11-enoyl, n-C18:1) -> Phosphatidylglycerol (dioctadec-11-enoyl, n-C18:1) + Phosphate  (periplasm)
   Genes: LEKOLBFH_01112 or LEKOLBFH_02154

128. Phospholipase A1 (phosphatidylethanolamine, n-C12:0) (periplasm)
   H2O + Phosphatidylethanolamine (didodecanoyl, n-C12:0) -> 2-Acyl-sn-glycero-3-phosphoethanolamine (n-C12:0) + Dodecanoate (n-C12:0) + H+  (periplasm)
   Genes: LEKOLBFH_04575

129. Phospholipase A1 (phosphatidylethanolamine, n-C14:0) (periplasm)
   H2O + Phosphatidylethanolamine (ditetradecanoyl, n-C14:0) -> 2-Acyl-sn-glycero-3-phosphoethanolamine (n-C14:0) + H+ + Tetradecanoate (n-C14:0)  (periplasm)
   Genes: LEKOLBFH_04575

130. Phospholipase A1 (phosphatidylethanolamine, n-C14:1) (periplasm)
   H2O + Phosphatidylethanolamine (ditetradec-7-enoyl, n-C14:1) -> 2-Acyl-sn-glycero-3-phosphoethanolamine (n-C14:1) + H+ + Tetradecenoate (n-C14:1)  (periplasm)
   Genes: LEKOLBFH_04575

131. Phospholipase A1 (phosphatidylethanolamine, n-C16:0) (periplasm), EC 3.1.1.32
   H2O + Phosphatidylethanolamine (dihexadecanoyl, n-C16:0) -> 2-Acyl-sn-glycero-3-phosphoethanolamine (n-C16:0) + H+ + Hexadecanoate (n-C16:0)  (periplasm)
   Genes: LEKOLBFH_04575

132. Phospholipase A1 (phosphatidylethanolamine, n-C16:1) (periplasm)
   H2O + Phosphatidylethanolamine (dihexadec-9enoyl, n-C16:1) -> 2-Acyl-sn-glycero-3-phosphoethanolamine (n-C16:1) + H+ + Hexadecenoate (n-C16:1)  (periplasm)
   Genes: LEKOLBFH_04575

133. Phospholipase A1 (phosphatidylethanolamine, n-C18:0) (periplasm), EC 3.1.1.32
   H2O + Phosphatidylethanolamine (dioctadecanoyl, n-C18:0) -> 2-Acyl-sn-glycero-3-phosphoethanolamine (n-C18:0) + H+ + Octadecanoate (n-C18:0)  (periplasm)
   Genes: LEKOLBFH_04575

134. Phospholipase A1 (phosphatidylethanolamine, n-C18:1) (periplasm)
   H2O + Phosphatidylethanolamine (dioctadec-11-enoyl, n-C18:1) -> 2-Acyl-sn-glycero-3-phosphoethanolamine (n-C18:1) + H+ + Octadecenoate (n-C18:1)  (periplasm)
   Genes: LEKOLBFH_04575

135. Phospholipase A2 (phosphatidylethanolamine, n-C12:0) (periplasm)
   H2O + Phosphatidylethanolamine (didodecanoyl, n-C12:0) -> 1-Acyl-sn-glycero-3-phosphoethanolamine (n-C12:0) + Dodecanoate (n-C12:0) + H+  (periplasm)
   Genes: LEKOLBFH_04575

136. Lysophospholipase L1 (2-acylglycerophosphoethanolamine, n-C12:0) (periplasm)
   1-Acyl-sn-glycero-3-phosphoethanolamine (n-C12:0) + H2O -> Dodecanoate (n-C12:0) + Sn-Glycero-3-phosphoethanolamine + H+  (periplasm)
   Genes: LEKOLBFH_01016

137. Glycerophosphodiester phosphodiesterase (Glycerophosphoethanolamine), EC 3.1.4.2, 3.1.4.46
   Sn-Glycero-3-phosphoethanolamine + H2O -> Ethanolamine + Glycerol 3-phosphate + H+  (periplasm)
   Genes: LEKOLBFH_01911

138. Phospholipase A2 (phosphatidylethanolamine, n-C14:1) (periplasm)
   H2O + Phosphatidylethanolamine (ditetradec-7-enoyl, n-C14:1) -> 1-Acyl-sn-glycero-3-phosphoethanolamine (n-C14:1) + H+ + Tetradecenoate (n-C14:1)  (periplasm)
   Genes: LEKOLBFH_04575

139. Lysophospholipase L1 (2-acylglycerophosphoethanolamine, n-C14:1) (periplasm)
   1-Acyl-sn-glycero-3-phosphoethanolamine (n-C14:1) + H2O -> Sn-Glycero-3-phosphoethanolamine + H+ + Tetradecenoate (n-C14:1)  (periplasm)
   Genes: LEKOLBFH_01016

140. Phospholipase A2 (phosphatidylethanolamine, n-C16:1) (periplasm)
   H2O + Phosphatidylethanolamine (dihexadec-9enoyl, n-C16:1) -> 1-Acyl-sn-glycero-3-phosphoethanolamine (n-C16:1) + H+ + Hexadecenoate (n-C16:1)  (periplasm)
   Genes: LEKOLBFH_04575

141. Lysophospholipase L1 (2-acylglycerophosphoethanolamine, n-C16:1) (periplasm)
   1-Acyl-sn-glycero-3-phosphoethanolamine (n-C16:1) + H2O -> Sn-Glycero-3-phosphoethanolamine + H+ + Hexadecenoate (n-C16:1)  (periplasm)
   Genes: LEKOLBFH_01016

142. CDP-Diacylglycerol pyrophostatase (n-C14:0), EC 3.6.1.26
   CDP-1,2-ditetradecanoylglycerol + H2O -> CMP + 2 H+ + 1,2-ditetradecanoyl-sn-glycerol 3-phosphate  (cytosol)
   Genes: LEKOLBFH_04146

143. CDP-diacylglycerol synthetase (n-C14:0), EC 2.7.7.41
   CTP + H+ + 1,2-ditetradecanoyl-sn-glycerol 3-phosphate -> CDP-1,2-ditetradecanoylglycerol + Diphosphate  (cytosol)
   Genes: LEKOLBFH_02235 or LEKOLBFH_03051

144. Phosphatidate phosphatase (n-C14:0)
   H2O + 1,2-ditetradecanoyl-sn-glycerol 3-phosphate -> 1,2-Diacyl-sn-glycerol (ditetradecanoyl, n-C14:0) + Phosphate  (cytosol)
   Genes: LEKOLBFH_02154

145. Diacylglycerol kinase (n-C14:0)
   1,2-Diacyl-sn-glycerol (ditetradecanoyl, n-C14:0) + ATP -> ADP + H+ + 1,2-ditetradecanoyl-sn-glycerol 3-phosphate  (cytosol)
   Genes: LEKOLBFH_04232

146. CDP-Diacylglycerol pyrophostatase (n-C16:0), EC 3.6.1.26
   CDP-1,2-dihexadecanoylglycerol + H2O -> CMP + 2 H+ + 1,2-dihexadecanoyl-sn-glycerol 3-phosphate  (cytosol)
   Genes: LEKOLBFH_04146

147. CDP-diacylglycerol synthetase (n-C16:0), EC 2.7.7.41
   CTP + H+ + 1,2-dihexadecanoyl-sn-glycerol 3-phosphate -> CDP-1,2-dihexadecanoylglycerol + Diphosphate  (cytosol)
   Genes: LEKOLBFH_02235 or LEKOLBFH_03051

148. Phosphatidate phosphatase (n-C16:0), EC 3.1.3.4
   H2O + 1,2-dihexadecanoyl-sn-glycerol 3-phosphate -> 1,2-Diacyl-sn-glycerol (dihexadecanoyl, n-C16:0) + Phosphate  (cytosol)
   Genes: LEKOLBFH_02154

149. Diacylglycerol kinase (n-C16:0), EC 2.7.1.107
   1,2-Diacyl-sn-glycerol (dihexadecanoyl, n-C16:0) + ATP -> ADP + H+ + 1,2-dihexadecanoyl-sn-glycerol 3-phosphate  (cytosol)
   Genes: LEKOLBFH_02048 or LEKOLBFH_04232

150. CDP-Diacylglycerol pyrophostatase (n-C18:0), EC 3.6.1.26
   CDP-1,2-dioctadecanoylglycerol + H2O -> CMP + 2 H+ + 1,2-dioctadecanoyl-sn-glycerol 3-phosphate  (cytosol)
   Genes: LEKOLBFH_04146

151. CDP-diacylglycerol synthetase (n-C18:0), EC 2.7.7.41
   CTP + H+ + 1,2-dioctadecanoyl-sn-glycerol 3-phosphate -> CDP-1,2-dioctadecanoylglycerol + Diphosphate  (cytosol)
   Genes: LEKOLBFH_02235 or LEKOLBFH_03051

152. Phosphatidate phosphatase (n-C18:0)
   H2O + 1,2-dioctadecanoyl-sn-glycerol 3-phosphate -> 1,2-Diacyl-sn-glycerol (dioctadecanoyl, n-C18:0) + Phosphate  (cytosol)
   Genes: LEKOLBFH_02154

153. Diacylglycerol kinase (n-C18:0)
   1,2-Diacyl-sn-glycerol (dioctadecanoyl, n-C18:0) + ATP -> ADP + H+ + 1,2-dioctadecanoyl-sn-glycerol 3-phosphate  (cytosol)
   Genes: LEKOLBFH_04232

154. CDP-Diacylglycerol pyrophostatase (n-C18:1), EC 3.6.1.26
   CDP-1,2-dioctadec-11-enoylglycerol + H2O -> CMP + 2 H+ + 1,2-dioctadec-11-enoyl-sn-glycerol 3-phosphate  (cytosol)
   Genes: LEKOLBFH_04146

155. CDP-diacylglycerol synthetase (n-C18:1), EC 2.7.7.41
   CTP + H+ + 1,2-dioctadec-11-enoyl-sn-glycerol 3-phosphate -> CDP-1,2-dioctadec-11-enoylglycerol + Diphosphate  (cytosol)
   Genes: LEKOLBFH_02235 or LEKOLBFH_03051

156. Phosphatidate phosphatase (n-C18:1)
   H2O + 1,2-dioctadec-11-enoyl-sn-glycerol 3-phosphate -> 1,2-Diacyl-sn-glycerol (dioctadec-11-enoyl, n-C18:1) + Phosphate  (cytosol)
   Genes: LEKOLBFH_02154

157. Diacylglycerol kinase (n-C18:1)
   1,2-Diacyl-sn-glycerol (dioctadec-11-enoyl, n-C18:1) + ATP -> ADP + H+ + 1,2-dioctadec-11-enoyl-sn-glycerol 3-phosphate  (cytosol)
   Genes: LEKOLBFH_04232